One subsystem of ST32125_grampos_2022gapclosed (jeremymchacon/comets_protocols), a genome-scale metabolic model of an organism or community that the file does not name: 178 reactions and 191 genes (part 1 of 2).
The model file names no subsystems; reactions are grouped by the subsystem or pathway that their identifiers have in BiGG, VMH, KEGG or MetaCyc, so a group may be only a fragment of its pathway.

- 1,2-Diacyl-sn-glycerol (didodecanoyl, n-C12:0) [periplasm] => 1,2-Diacyl-sn-glycerol (didodecanoyl, n-C12:0) [cytosol]. 1,2 diacylglycerol transport via flipping (periplasm to cytoplasm, n-C12:0), no gene assigned.
- 1,2-Diacyl-sn-glycerol (ditetradecanoyl, n-C14:0) [periplasm] => 1,2-Diacyl-sn-glycerol (ditetradecanoyl, n-C14:0) [cytosol]. 1,2 diacylglycerol transport via flipping (periplasm to cytoplasm, n-C14:0), no gene assigned.
- 1,2-Diacyl-sn-glycerol (ditetradec-7-enoyl, n-C14:1) [periplasm] => 1,2-Diacyl-sn-glycerol (ditetradec-7-enoyl, n-C14:1) [cytosol]. 1,2 diacylglycerol transport via flipping (periplasm to cytoplasm, n-C14:1), no gene assigned.
- 1,2-Diacyl-sn-glycerol (dihexadecanoyl, n-C16:0) [periplasm] => 1,2-Diacyl-sn-glycerol (dihexadecanoyl, n-C16:0) [cytosol]. 1,2 diacylglycerol transport via flipping (periplasm to cytoplasm, n-C16:0), no gene assigned.
- 1,2-Diacyl-sn-glycerol (dihexadec-9-enoyl, n-C16:1) [periplasm] => 1,2-Diacyl-sn-glycerol (dihexadec-9-enoyl, n-C16:1) [cytosol]. 1,2 diacylglycerol transport via flipping (periplasm to cytoplasm, n-C16:1), no gene assigned.
- 1,2-Diacyl-sn-glycerol (dioctadecanoyl, n-C18:0) [periplasm] => 1,2-Diacyl-sn-glycerol (dioctadecanoyl, n-C18:0) [cytosol]. 1,2 diacylglycerol transport via flipping (periplasm to cytoplasm, n-C18:0), no gene assigned.
- 1,2-Diacyl-sn-glycerol (dioctadec-11-enoyl, n-C18:1) [periplasm] => 1,2-Diacyl-sn-glycerol (dioctadec-11-enoyl, n-C18:1) [cytosol]. 1,2 diacylglycerol transport via flipping (periplasm to cytoplasm, n-C18:1), no gene assigned.
- 2-Acyl-sn-glycero-3-phosphoethanolamine (n-C12:0) [periplasm] => 2-Acyl-sn-glycero-3-phosphoethanolamine (n-C12:0) [cytosol]. 2-Acyl-sn-glycero-3-phosphoethanolamine (n-C12:0) transporter via facilitated diffusion (periplasm), no gene assigned.
- 2-Acyl-sn-glycero-3-phosphoethanolamine (n-C14:1) [periplasm] => 2-Acyl-sn-glycero-3-phosphoethanolamine (n-C14:1) [cytosol]. 2-Acyl-sn-glycero-3-phosphoethanolamine (n-C14:1) transporter via facilitated diffusion (periplasm), no gene assigned.
- 2-Acyl-sn-glycero-3-phosphoethanolamine (n-C16:0) [periplasm] => 2-Acyl-sn-glycero-3-phosphoethanolamine (n-C16:0) [cytosol]. 2-Acyl-sn-glycero-3-phosphoethanolamine (n-C16:0) transporter via facilitated diffusion (periplasm), no gene assigned.
- 2-Acyl-sn-glycero-3-phosphoethanolamine (n-C16:1) [periplasm] => 2-Acyl-sn-glycero-3-phosphoethanolamine (n-C16:1) [cytosol]. 2-Acyl-sn-glycero-3-phosphoethanolamine (n-C16:1) transporter via facilitated diffusion (periplasm), no gene assigned.
- 2-Acyl-sn-glycero-3-phosphoethanolamine (n-C18:0) [periplasm] => 2-Acyl-sn-glycero-3-phosphoethanolamine (n-C18:0) [cytosol]. 2-Acyl-sn-glycero-3-phosphoethanolamine (n-C18:0) transporter via facilitated diffusion (periplasm), no gene assigned.
- 2-Acyl-sn-glycero-3-phosphoglycerol (n-C14:1) [periplasm] => 2-Acyl-sn-glycero-3-phosphoglycerol (n-C14:1) [cytosol]. 2-Acyl-sn-glycero-3-phosphoglycerol (n-C14:1) transporter via facilitated diffusion (periplasm), no gene assigned.
- 2-Acyl-sn-glycero-3-phosphoglycerol (n-C16:1) [periplasm] => 2-Acyl-sn-glycero-3-phosphoglycerol (n-C16:1) [cytosol]. 2-Acyl-sn-glycero-3-phosphoglycerol (n-C16:1) transporter via facilitated diffusion (periplasm), no gene assigned.
- H+ [periplasm] + 3-Methylbutanoic acid [periplasm] => H+ [cytosol] + 3-Methylbutanoic acid [cytosol]. H+/Isovalerate symport (periplasm), encoded by ST2767724082.
- Sodium [periplasm] + 3-Methylbutanoic acid [periplasm] => Sodium [cytosol] + 3-Methylbutanoic acid [cytosol]. Na+/Isovalerate symport (periplasm), encoded by ST2767724082.
- H+ [periplasm] + 4-Hydroxybenzaldehyde [periplasm] => H+ [cytosol] + 4-Hydroxybenzaldehyde [cytosol]. 4-hydroxybenzoaldehyde transport in via proton symport  (periplasm), no gene assigned.
- H+ [periplasm] + 4-Hydroxyphenylacetate [periplasm] => H+ [cytosol] + 4-Hydroxyphenylacetate [cytosol]. 4 hydroxyphenylacetate transport in via proton symport periplasm, encoded by G_ST2767724163 or ST2767727304.
- 4-Aminobutanoate [periplasm] + H+ [periplasm] => 4-Aminobutanoate [cytosol] + H+ [cytosol]. 4-aminobutyrate transport in via proton symport (periplasm), encoded by ST2767728436.
- Phosphoenolpyruvate [cytosol] + N-Acetyl-D-glucosamine [periplasm] => N-Acetyl-D-glucosamine 6-phosphate [cytosol] + Pyruvate [cytosol]. N-Acetyl-D-glucosamine transport via PEP:Pyr PTS  (periplasm), encoded by G_ST2767728112 or ST2767728113 or ST2767729852 or (G_ST2767728112 and ST2767729851) or (G_ST2767728112 and ST2767729852) or (G_ST2767728113 and ST2767729852) or (G_ST2767728112 and ST2767729851 and ST2767729852).
- H+ [periplasm] + Pyruvate [periplasm] <=> H+ [cytosol] + Pyruvate [cytosol]. Pyruvate reversible transport via proton symport (periplasm), encoded by ST2767724082.
- Acetate [periplasm] + H+ [periplasm] <=> Acetate [cytosol] + H+ [cytosol]. Acetate reversible transport via proton symport (periplasm), encoded by ST2767724082.
- Acetate [periplasm] + Sodium [periplasm] <=> Acetate [cytosol] + Sodium [cytosol]. Na+/Acetate symport (periplasm), encoded by G_ST2767724082 or ST2767727715.
- Adenine [periplasm] + H+ [periplasm] <=> Adenine [cytosol] + H+ [cytosol]. Adenine transport via proton symport (reversible) (periplasm), encoded by G_ST2767724757 or ST2767727600.
- Adenosine [periplasm] + H+ [periplasm] <=> Adenosine [cytosol] + H+ [cytosol]. Adenosine transport in via proton symport (periplasm), no gene assigned.
- 2-Oxoglutarate [periplasm] + H+ [periplasm] <=> 2-Oxoglutarate [cytosol] + H+ [cytosol]. 2-oxoglutarate reversible transport via symport (periplasm), encoded by ST2767723496.
- ATP [cytosol] + H2O [cytosol] + L-Alanine [periplasm] => ADP [cytosol] + L-Alanine [cytosol] + H+ [cytosol] + Phosphate [cytosol]. L-alanine transport via ABC system (periplasm), encoded by G_ST2767730908 or (G_ST2767729123 and ST2767729125) or (G_ST2767729123 and ST2767729124 and ST2767729125) or (G_ST2767729123 and ST2767729124 and ST2767729126) or (G_ST2767729123 and ST2767729124 and ST2767729125 and ST2767729126).
- ATP [cytosol] + H2O [cytosol] + D-Alanyl-D-alanine [periplasm] => ADP [cytosol] + D-Alanyl-D-alanine [cytosol] + H+ [cytosol] + Phosphate [cytosol]. D-alanyl-D-alanine (DalaDala) transport via ABC system (periplasm), encoded by G_ST2767725923 or ST2767729552 or (G_ST2767725923 and ST2767729552) or (G_ST2767725923 and ST2767728578 and ST2767729552) or (G_ST2767725976 and ST2767728579 and ST2767729551) or (G_ST2767725558 and ST2767725977 and ST2767725979 and ST2767728581) or (G_ST2767725976 and ST2767725977 and ST2767725979 and ST2767728581).
- L-Alanine [periplasm] + H+ [periplasm] => L-Alanine [cytosol] + H+ [cytosol]. L-alanine transport in via proton symport (periplasm), encoded by ST2767728478.
- L-Asparagine [periplasm] + H+ [periplasm] <=> L-Asparagine [cytosol] + H+ [cytosol]. L-asparagine reversible transport via proton symport (periplasm), encoded by ST2767730667.
- Arsenite [cytosol] + ATP [cytosol] + H2O [cytosol] => ADP [cytosol] + H+ [cytosol] + Phosphate [cytosol] + Arsenite [periplasm]. Arsenite efflux via ATP hydrolysis (periplasm) (EC 3.6.3.16), encoded by ST2767725345.
- H+ [periplasm] + Arsenate [periplasm] <=> Arsenate [cytosol] + H+ [cytosol]. Arsenate reversible transport via symport (periplasm), encoded by ST2767727442.
- ATP [cytosol] + H2O [cytosol] + L-Aspartate [periplasm] => ADP [cytosol] + L-Aspartate [cytosol] + H+ [cytosol] + Phosphate [cytosol]. L-aspartate transport via ABC system (periplasm) (EC 3.6.3.21), encoded by G_ST2767731730 or (G_ST2767725234 and ST2767731730) or (G_ST2767725234 and ST2767725236 and ST2767731730) or (G_ST2767725236 and ST2767729295 and ST2767729296).
- ATP [cytosol] + H2O [cytosol] + Butanesulfonate [periplasm] => ADP [cytosol] + Butanesulfonate [cytosol] + H+ [cytosol] + Phosphate [cytosol]. Butanesulfonate transport via ABC system (periplasm), encoded by G_ST2767723534 or ST2767731727 or (G_ST2767723534 and ST2767726544) or (G_ST2767725126 and ST2767726544) or (G_ST2767728429 and ST2767731725) or (G_ST2767728429 and ST2767731727) or (G_ST2767731725 and ST2767731727) or (G_ST2767724835 and ST2767724836 and ST2767724837) or (G_ST2767726544 and ST2767728429 and ST2767731727) or (G_ST2767728429 and ST2767728430 and ST2767731727) or (G_ST2767728429 and ST2767728431 and ST2767731725) or (G_ST2767728429 and ST2767731725 and ST2767731727).
- Butyrate (n-C4:0) [periplasm] + H+ [periplasm] <=> Butyrate (n-C4:0) [cytosol] + H+ [cytosol]. Butyrate transport via proton symport, reversible (periplasm), encoded by ST2767724082.
- Butyrate (n-C4:0) [periplasm] + Sodium [periplasm] => Butyrate (n-C4:0) [cytosol] + Sodium [cytosol]. Butyrate transport via sodium symport (periplasm), encoded by ST2767724082.
- H+ [periplasm] + Benzoate [periplasm] => H+ [cytosol] + Benzoate [cytosol]. Benzoate transport in via proton symport (periplasm), encoded by ST2767725012.
- ATP [cytosol] + H2O [cytosol] + Calcium [periplasm] => ADP [cytosol] + Calcium [cytosol] + H+ [cytosol] + Phosphate [cytosol]. Calcium transport via ABC system (periplasm) (EC 3.6.3.8), encoded by ST2767727598.
- Cadmium [cytosol] + H+ [periplasm] + Potassium [periplasm] => H+ [cytosol] + Potassium [cytosol] + Cadmium [periplasm]. Cadmium (Cd+2) transport out via proton antiport (periplasm), encoded by G_ST2767728942 or ST2767729953 or (G_ST2767728942 and ST2767729953).
- Phosphoenolpyruvate [cytosol] + Cellobiose [extracellular space] => Pyruvate [cytosol] + 6pgg c [cytosol]. Cellobiose transport via PEPPyr PTS, encoded by ST2767729851.
- ATP [cytosol] + H2O [cytosol] + Cys-Gly [periplasm] => ADP [cytosol] + Cys-Gly [cytosol] + H+ [cytosol] + Phosphate [cytosol]. L-Cysteinylglycine (Cys-Gly) transport via ABC system (periplasm), encoded by (G_ST2767725976 and ST2767728579 and ST2767729551) or (G_ST2767725558 and ST2767725977 and ST2767725979 and ST2767728581) or (G_ST2767725976 and ST2767725977 and ST2767725979 and ST2767728581).
- ATP [cytosol] + H2O [cytosol] + Choline [periplasm] => ADP [cytosol] + Choline [cytosol] + H+ [cytosol] + Phosphate [cytosol]. Choline transport via ABC system (periplasm), encoded by G_ST2767725671 or ST2767729223 or (G_ST2767728085 and ST2767728087) or (G_ST2767723765 and ST2767728085 and ST2767728087).
- Citrate [periplasm] + H+ [periplasm] => Citrate [cytosol] + H+ [cytosol]. CITt kt, encoded by ST2767729475.
- CO2 [periplasm] <=> CO2 [cytosol]. CO2 transporter via diffusion (periplasm), spontaneous (no gene).
- Co2+ [cytosol] + H+ [periplasm] + Potassium [periplasm] => H+ [cytosol] + Potassium [cytosol] + Co2+ [periplasm]. Cobalt transport out via proton antiporter (periplasm), encoded by G_ST2767728942 or ST2767729953 or (G_ST2767728942 and ST2767729953).
- ATP [cytosol] + H2O [cytosol] + L-Carnitine [periplasm] => ADP [cytosol] + L-Carnitine [cytosol] + H+ [cytosol] + Phosphate [cytosol]. L-carnitine transport via ABC system (periplasm), encoded by G_ST2767729591 or (G_ST2767726299 and ST2767729591) or (G_ST2767728085 and ST2767728087) or (G_ST2767729590 and ST2767729591) or (G_ST2767723765 and ST2767728085 and ST2767728087).
- L-Carnitine [periplasm] + H+ [periplasm] <=> L-Carnitine [cytosol] + H+ [cytosol]. L-carnitine outward transport (H+ antiport), encoded by ST2767728757.
- ATP [cytosol] + H2O [cytosol] + D-Carnitine [periplasm] => ADP [cytosol] + D-Carnitine [cytosol] + H+ [cytosol] + Phosphate [cytosol]. D-carnitine transport via ABC system (periplasm), encoded by G_ST2767729591 or (G_ST2767726299 and ST2767729591) or (G_ST2767729590 and ST2767729591).
- D-Carnitine [periplasm] + H+ [periplasm] <=> D-Carnitine [cytosol] + H+ [cytosol]. D-carnitine outward transport (H+ antiport), encoded by ST2767728757.
- ATP [cytosol] + H2O [cytosol] + Chromate [periplasm] => ADP [cytosol] + H+ [cytosol] + Phosphate [cytosol] + Chromate [cytosol]. Chromate transport via ABC system (periplasm), encoded by ST2767729769.
- ATP [cytosol] + H2O [cytosol] + Crotonobetaine [periplasm] => ADP [cytosol] + Crotonobetaine [cytosol] + H+ [cytosol] + Phosphate [cytosol]. Crotonobetaine transport via ABC system (periplasm), encoded by G_ST2767729591 or (G_ST2767726299 and ST2767729591) or (G_ST2767729590 and ST2767729591).
- Crotonobetaine [periplasm] + H+ [periplasm] <=> Crotonobetaine [cytosol] + H+ [cytosol]. Cronobetaine outward transport (H+ antiport), encoded by ST2767728757.
- ATP [cytosol] + H2O [cytosol] + Cu2+ [periplasm] => ADP [cytosol] + Cu2+ [cytosol] + H+ [cytosol] + Phosphate [cytosol]. Copper transport via ABC system (periplasm) (EC 3.6.3.4), encoded by G_ST2767728587 and ST2767729049.
- Cytidine [periplasm] + H+ [periplasm] <=> Cytidine [cytosol] + H+ [cytosol]. Cytidine transport in via proton symport (periplasm), no gene assigned.
- D-Alanine [periplasm] + H+ [periplasm] => D-Alanine [cytosol] + H+ [cytosol]. D-alanine transport in via proton symport (periplasm), encoded by ST2767728478.
- ATP [cytosol] + H2O [cytosol] + Ethanesulfonate [periplasm] => ADP [cytosol] + Ethanesulfonate [cytosol] + H+ [cytosol] + Phosphate [cytosol]. Ethanesulfonate transport via ABC system (periplasm), encoded by G_ST2767731727 or (G_ST2767725126 and ST2767726544) or (G_ST2767728429 and ST2767731725) or (G_ST2767728429 and ST2767731727) or (G_ST2767731725 and ST2767731727) or (G_ST2767724835 and ST2767724836 and ST2767724837) or (G_ST2767726543 and ST2767726544 and ST2767726545) or (G_ST2767726543 and ST2767728429 and ST2767728430) or (G_ST2767726544 and ST2767728429 and ST2767731727) or (G_ST2767728429 and ST2767728430 and ST2767731727) or (G_ST2767728429 and ST2767728431 and ST2767731725) or (G_ST2767728429 and ST2767731725 and ST2767731727).
- Ethanol [periplasm] <=> Ethanol [cytosol]. Ethanol reversible transport via diffusion (periplasm), spontaneous (no gene).
- GTP [cytosol] + H2O [cytosol] + Fe3+ [periplasm] => Fe3+ [cytosol] + GDP [cytosol] + H+ [cytosol] + Phosphate [cytosol]. Iron (III) transport via ABC system (GTP) (periplasm), encoded by ST2767728486.
- ATP [cytosol] + Enterochelin [cytosol] + H2O [cytosol] => ADP [cytosol] + H+ [cytosol] + Phosphate [cytosol] + Enterochelin [periplasm]. Enterochelin transport2 via ABC system periplasm, encoded by ST2767728273.
- Enterochelin [cytosol] + H+ [periplasm] => H+ [cytosol] + Enterochelin [periplasm]. Enterochelin transport (secretion), encoded by ST2767730887.
- Phosphoenolpyruvate [cytosol] + D-Fructose [periplasm] => D-Fructose 6-phosphate [cytosol] + Pyruvate [cytosol]. Fructose transport via PEP:Pyr PTS (f6p generating) (periplasm), encoded by ST2767729851.
- Phosphoenolpyruvate [cytosol] + D-Fructose [periplasm] => D-Fructose 1-phosphate [cytosol] + Pyruvate [cytosol]. D-fructose transport via PEP:Pyr PTS (periplasm), encoded by G_ST2767727803 or (G_ST2767725112 and ST2767727803) or (G_ST2767725112 and ST2767727803 and ST2767729851).
- ATP [cytosol] + H2O [cytosol] + Sn-Glycero-3-phosphocholine [periplasm] => ADP [cytosol] + Sn-Glycero-3-phosphocholine [cytosol] + H+ [cytosol] + Phosphate [cytosol]. Sn-glycerol-3-phosphocholine transport via ABC system (periplasm), encoded by (G_ST2767724030 and ST2767728414) or (G_ST2767724030 and ST2767728416) or (G_ST2767724030 and ST2767724356 and ST2767728414) or (G_ST2767724030 and ST2767724356 and ST2767728414 and ST2767728629).
- ATP [cytosol] + H2O [cytosol] + Sn-Glycero-3-phosphoethanolamine [periplasm] => ADP [cytosol] + Sn-Glycero-3-phosphoethanolamine [cytosol] + H+ [cytosol] + Phosphate [cytosol]. Sn-glycerol-3-phosphoethanolamine transport via ABC system (periplasm), encoded by (G_ST2767724030 and ST2767728414) or (G_ST2767724030 and ST2767728416) or (G_ST2767724030 and ST2767724356 and ST2767728414) or (G_ST2767724030 and ST2767724356 and ST2767728414 and ST2767728629).
- ATP [cytosol] + H2O [cytosol] + Glycerophosphoglycerol [periplasm] => ADP [cytosol] + Glycerophosphoglycerol [cytosol] + H+ [cytosol] + Phosphate [cytosol]. Sn-glycerol-3-phosphoglycerol transport via ABC system (periplasm), encoded by (G_ST2767724030 and ST2767728414) or (G_ST2767724030 and ST2767728416) or (G_ST2767724030 and ST2767724356 and ST2767728414) or (G_ST2767724030 and ST2767724356 and ST2767728414 and ST2767728629).
- ATP [cytosol] + H2O [cytosol] + Sn-Glycero-3-phospho-1-inositol [periplasm] => ADP [cytosol] + Sn-Glycero-3-phospho-1-inositol [cytosol] + H+ [cytosol] + Phosphate [cytosol]. Sn-glycerol-3-phosphoethanolamine transport via ABC system (periplasm), encoded by (G_ST2767724030 and ST2767728414) or (G_ST2767724030 and ST2767728416) or (G_ST2767724030 and ST2767724356 and ST2767728414) or (G_ST2767724030 and ST2767724356 and ST2767728414 and ST2767728629).
- ATP [cytosol] + H2O [cytosol] + Glycerophosphoserine [periplasm] => ADP [cytosol] + Glycerophosphoserine [cytosol] + H+ [cytosol] + Phosphate [cytosol]. Sn-glycerol-3-phosphoserine transport via ABC system (periplasm), encoded by (G_ST2767724030 and ST2767728414) or (G_ST2767724030 and ST2767728416) or (G_ST2767724030 and ST2767724356 and ST2767728414) or (G_ST2767724030 and ST2767724356 and ST2767728414 and ST2767728629).
- ATP [cytosol] + H2O [cytosol] + D-Galactose [periplasm] => ADP [cytosol] + D-Galactose [cytosol] + H+ [cytosol] + Phosphate [cytosol]. D-galactose transport via ABC system (periplasm) (EC 3.6.3.17), encoded by G_ST2767724020 or ST2767724160 or ST2767726245 or (G_ST2767724020 and ST2767726245) or (G_ST2767724160 and ST2767724687) or (G_ST2767724160 and ST2767726246) or (G_ST2767724947 and ST2767726245).
- Phosphoenolpyruvate [cytosol] + Galactitol [periplasm] => Galactitol 1-phosphate [cytosol] + Pyruvate [cytosol]. Galactitol transport via PEP:Pyr PTS (periplasm), encoded by ST2767729851.
- D-Galacturonate [periplasm] + H+ [periplasm] <=> D-Galacturonate [cytosol] + H+ [cytosol]. D-galacturonate transport via proton symport, reversible (periplasm), encoded by ST2767728506.
- ATP [cytosol] + H2O [cytosol] + D-Glucose [periplasm] => ADP [cytosol] + D-Glucose [cytosol] + H+ [cytosol] + Phosphate [cytosol]. D-glucose transport via ABC system (periplasm) (EC 3.6.3.17), encoded by G_ST2767724160 or (G_ST2767724160 and ST2767724687) or (G_ST2767724160 and ST2767726246) or (G_ST2767724165 and ST2767724166 and ST2767728414 and ST2767730023).
- D-Gluconate [periplasm] + H+ [periplasm] <=> D-Gluconate [cytosol] + H+ [cytosol]. D-gluconate transport via proton symport, reversible (periplasm), encoded by G_ST2767726141 or ST2767729519.
- Phosphoenolpyruvate [cytosol] + D-Glucose [periplasm] => D-Glucose 6-phosphate [cytosol] + Pyruvate [cytosol]. D-glucose transport via PEP:Pyr PTS (periplasm), encoded by G_ST2767728113 or ST2767729851 or ST2767729852 or (G_ST2767728112 and ST2767729852) or (G_ST2767728113 and ST2767729852) or (G_ST2767729851 and ST2767729852) or (G_ST2767728112 and ST2767729851 and ST2767729852).
- D-Glucose [periplasm] + H+ [periplasm] => D-Glucose [cytosol] + H+ [cytosol]. D-glucose transport in via proton symport (periplasm), encoded by ST2767725435.
- D-Glucuronate [periplasm] + H+ [periplasm] <=> D-Glucuronate [cytosol] + H+ [cytosol]. D-glucuronate transport via proton symport, reversible (periplasm), encoded by ST2767728506.
- ATP [cytosol] + H2O [cytosol] + L-Glutamate [periplasm] => ADP [cytosol] + L-Glutamate [cytosol] + H+ [cytosol] + Phosphate [cytosol]. L-glutamate transport via ABC system (periplasm) (EC 3.6.3.21), encoded by G_ST2767731730 or (G_ST2767725234 and ST2767731730) or (G_ST2767725234 and ST2767725236 and ST2767731730) or (G_ST2767725236 and ST2767729295 and ST2767729296).
- ATP [cytosol] + H2O [cytosol] + Glycine betaine [periplasm] => ADP [cytosol] + Glycine betaine [cytosol] + H+ [cytosol] + Phosphate [cytosol]. Glycine betaine transport via ABC system (periplasm), encoded by G_ST2767725671 or ST2767726297 or ST2767729049 or ST2767729223 or (G_ST2767728085 and ST2767728087) or (G_ST2767723765 and ST2767728085 and ST2767728087).
- Glycine betaine [periplasm] + H+ [periplasm] => Glycine betaine [cytosol] + H+ [cytosol]. Glycine betaine transport via proton symport (periplasm), encoded by ST2767728757.
- ATP [cytosol] + H2O [cytosol] + Glycerol 2-phosphate [periplasm] => ADP [cytosol] + Glycerol 2-phosphate [cytosol] + H+ [cytosol] + Phosphate [cytosol]. Sn-Glycerol 2-phosphate transport via ABC system (periplasm), encoded by (G_ST2767724030 and ST2767728414) or (G_ST2767724030 and ST2767728416) or (G_ST2767724030 and ST2767724356 and ST2767728414).
- ATP [cytosol] + H2O [cytosol] + Glycerol 3-phosphate [periplasm] => ADP [cytosol] + Glycerol 3-phosphate [cytosol] + H+ [cytosol] + Phosphate [cytosol]. Sn-Glycerol 3-phosphate transport via ABC system (periplasm) (EC 3.6.3.20), encoded by (G_ST2767724030 and ST2767728414) or (G_ST2767724030 and ST2767728416) or (G_ST2767724030 and ST2767724356 and ST2767728414) or (G_ST2767724030 and ST2767724356 and ST2767728414 and ST2767728629).
- Glycolate [periplasm] + H+ [periplasm] <=> Glycolate [cytosol] + H+ [cytosol]. Glycolate transport via proton symport, reversible (periplasm), encoded by ST2767725368.
- Glycolate [periplasm] + Sodium [periplasm] => Glycolate [cytosol] + Sodium [cytosol]. Glycolate transport via sodium symport (periplasm), encoded by ST2767727715.
- Glycerol [cytosol] <=> Glycerol [periplasm]. Glycerol transport via channel (periplasm), encoded by G_ST2767727016 (can also be spontaneous).
- H2O [periplasm] <=> H2O [cytosol]. H2O transport via diffusion (periplasm), encoded by G_ST2767727770 (can also be spontaneous).
- H2 [periplasm] <=> H2 [cytosol]. Hydrogen transport diffusion (periplasm), spontaneous (no gene).
- H+ [periplasm] + Hexanoate (n-C6:0) [periplasm] <=> H+ [cytosol] + Hexanoate (n-C6:0) [cytosol]. Hexanoate transport via proton symport, reversible (periplasm), no gene assigned.
- ATP [cytosol] + H2O [cytosol] + L-Histidine [periplasm] => ADP [cytosol] + H+ [cytosol] + L-Histidine [cytosol] + Phosphate [cytosol]. L-histidine transport via ABC system (periplasm) (EC 3.6.3.21), encoded by G_ST2767729432 or ST2767730908 or ST2767731731 or (G_ST2767725234 and ST2767731730) or (G_ST2767729181 and ST2767731730).
- ATP [cytosol] + H2O [cytosol] + Potassium [periplasm] => ADP [cytosol] + Potassium [cytosol] + Phosphate [cytosol] + H+ [periplasm]. H+/K+ gastric/non-gastric P-ATPase and ABC ATPase (periplasm) (EC 3.6.3.12), encoded by ST2767724131.
- H+ [periplasm] + Isocitrate [periplasm] <=> H+ [cytosol] + Isocitrate [cytosol]. ICITt kt, encoded by ST2767729475.
- ATP [cytosol] + H2O [cytosol] + L-Isoleucine [periplasm] => ADP [cytosol] + H+ [cytosol] + L-Isoleucine [cytosol] + Phosphate [cytosol]. L-isoleucine transport via ABC system (periplasm), encoded by (G_ST2767725234 and ST2767731730) or (G_ST2767729122 and ST2767729123) or (G_ST2767729123 and ST2767729125) or (G_ST2767729123 and ST2767729124 and ST2767729125) or (G_ST2767729123 and ST2767729124 and ST2767729126) or (G_ST2767729124 and ST2767729125 and ST2767729126) or (G_ST2767729123 and ST2767729124 and ST2767729125 and ST2767729126).
- Myo-Inositol [periplasm] + Sodium [periplasm] => Myo-Inositol [cytosol] + Sodium [cytosol]. Na+/myo-inositol symporter (periplasm), encoded by ST2767727863.
- ATP [cytosol] + H2O [cytosol] + Isethionic acid [periplasm] => ADP [cytosol] + H+ [cytosol] + Isethionic acid [cytosol] + Phosphate [cytosol]. Isethionate transport via ABC system (periplasm), encoded by G_ST2767723534 or ST2767731727 or (G_ST2767723534 and ST2767726544) or (G_ST2767725126 and ST2767726544) or (G_ST2767728429 and ST2767731725) or (G_ST2767728429 and ST2767731727) or (G_ST2767731725 and ST2767731727) or (G_ST2767724835 and ST2767724836 and ST2767724837) or (G_ST2767726543 and ST2767726544 and ST2767726545) or (G_ST2767726543 and ST2767728429 and ST2767728430) or (G_ST2767726544 and ST2767728429 and ST2767731727) or (G_ST2767728429 and ST2767728430 and ST2767731727) or (G_ST2767728429 and ST2767728431 and ST2767731725) or (G_ST2767728429 and ST2767731725 and ST2767731727).

Subsystem: Transport, Inner Membrane